One subsystem of ecModel_batch (SysBioChalmers/EnzymeConstrained_humanModels), a genome-scale metabolic model of Homo sapiens: 3089 reactions and 315 genes (part 7 of 13).

1402. Taurodeoxycholic acid 3-sulfate transport via bicarbonate countertransport
   HCO3- [cytosol] + Taurodeoxycholic acid 3-sulfate [extracellular] => HCO3- [extracellular] + Taurodeoxycholic acid 3-sulfate [cytosol]
   Genes: SLCO1B3

1403. Taurodeoxycholic acid 3-sulfate ABC bile acid transporter
   ATP [cytosol] + H2O [cytosol] + Taurodeoxycholic acid 3-sulfate [cytosol] => ADP [cytosol] + H+ [cytosol] + Pi [cytosol] + Taurodeoxycholic acid 3-sulfate [extracellular]
   Genes: ABCC4

1404. taurohyocholic acid transport via bicarbonate countertransport
   HCO3- [cytosol] + Taurohyocholic acid; N-(3alpha,6alpha,7alpha-Trihydroxy-5beta-cholan-24-oyl)taurine [extracellular] => HCO3- [extracellular] + Taurohyocholic acid; N-(3alpha,6alpha,7alpha-Trihydroxy-5beta-cholan-24-oyl)taurine [cytosol]
   Genes: SLC51A

1405. Tauroursodeoxycholic acid 3-sulfate transport via bicarbonate countertransport
   HCO3- [cytosol] + Tauroursodeoxycholic acid 3-sulfate [extracellular] => HCO3- [extracellular] + Tauroursodeoxycholic acid 3-sulfate [cytosol]
   Genes: SLCO1B3

1406. Tauroursodeoxycholic acid 3-sulfate ABC bile acid transporter
   ATP [cytosol] + H2O [cytosol] + Tauroursodeoxycholic acid 3-sulfate [cytosol] => ADP [cytosol] + H+ [cytosol] + Pi [cytosol] + Tauroursodeoxycholic acid 3-sulfate [extracellular]
   Genes: ABCC4

1407. Ursocholic acid transport via bicarbonate countertransport
   HCO3- [cytosol] + Ursocholic acid; 3alpha,7beta,12alpha-Trihydroxy-5beta-cholan-24-oic acid; 3alpha,7beta,12alpha-Trihydroxy-5beta-cholanic acid; 7beta-Hydroxyisocholic acid; 7-Epicholic acid [extracellular] => HCO3- [extracellular] + Ursocholic acid; 3alpha,7beta,12alpha-Trihydroxy-5beta-cholan-24-oic acid; 3alpha,7beta,12alpha-Trihydroxy-5beta-cholanic acid; 7beta-Hydroxyisocholic acid; 7-Epicholic acid [cytosol]
   Genes: SLC51A

1408. Ursocholic acid ABC bile acid transporter
   ATP [cytosol] + H2O [cytosol] + Ursocholic acid; 3alpha,7beta,12alpha-Trihydroxy-5beta-cholan-24-oic acid; 3alpha,7beta,12alpha-Trihydroxy-5beta-cholanic acid; 7beta-Hydroxyisocholic acid; 7-Epicholic acid [cytosol] => ADP [cytosol] + H+ [cytosol] + Pi [cytosol] + Ursocholic acid; 3alpha,7beta,12alpha-Trihydroxy-5beta-cholan-24-oic acid; 3alpha,7beta,12alpha-Trihydroxy-5beta-cholanic acid; 7beta-Hydroxyisocholic acid; 7-Epicholic acid [extracellular]
   Genes: ABCC4

1409. Ursodeoxycholic acid 3-sulfate transport via bicarbonate countertransport
   HCO3- [cytosol] + Ursodeoxycholic acid 3-sulfate [extracellular] => HCO3- [extracellular] + Ursodeoxycholic acid 3-sulfate [cytosol]
   Genes: SLCO1B3

1410. Ursodeoxycholic acid 3-sulfate ABC bile acid transporter
   ATP [cytosol] + H2O [cytosol] + Ursodeoxycholic acid 3-sulfate [cytosol] => ADP [cytosol] + H+ [cytosol] + Pi [cytosol] + Ursodeoxycholic acid 3-sulfate [extracellular]
   Genes: ABCC4

1411. Ursodeoxycholic acid transport via bicarbonate countertransport
   HCO3- [cytosol] + ursodeoxycholate [extracellular] => HCO3- [extracellular] + ursodeoxycholate [cytosol]
   Genes: SLC51A

1412. Transport of Bile Acid, Ursodeoxycholate, Active Transport
   ATP [cytosol] + H2O [cytosol] + ursodeoxycholate [cytosol] => ADP [cytosol] + H+ [cytosol] + Pi [cytosol] + ursodeoxycholate [extracellular]
   Genes: ABCC4

1413. Bicarbonate Transport (HCl/ (Hcl/NaHCO3 Exchange) (reversible)
   chloride [extracellular] + H+ [extracellular] + HCO3- [cytosol] + Na+ [cytosol] => chloride [cytosol] + H+ [cytosol] + HCO3- [extracellular] + Na+ [extracellular]
   Genes: SLC4A10

1414. HMR_8935
   ATP [cytosol] + H2O [cytosol] + prostaglandin E2 [cytosol] => ADP [cytosol] + Pi [cytosol] + prostaglandin E2 [extracellular]
   Genes: ABCC4

1415. HMR_6246
   prostaglandin E2 [extracellular] => prostaglandin E2 [cytosol]
   Genes: SLC22A3 or SLC22A1

1416. Prostaglandine E2 Transport (ATP-Dependent)
   ATP [cytosol] + H2O [cytosol] + prostaglandin E2 [cytosol] => ADP [cytosol] + H+ [cytosol] + Pi [cytosol] + prostaglandin E2 [extracellular]
   Genes: ABCC4

1417. Transport of Prostaglandin E2, Endoplasmatic Reticulum (reversible), EC 6.2.1.2
   prostaglandin E2 [cytosol] => prostaglandin E2 [endoplasmic reticulum]

1418. Transport of Prostaglandin E2, Endoplasmatic Reticulum, EC 6.2.1.2
   prostaglandin E2 [endoplasmic reticulum] => prostaglandin E2 [cytosol]

1419. HMR_6055
   thyroxine [cytosol] => thyroxine [extracellular]
   Genes: SLCO4A1

1420. (reversible)
   thyroxine [extracellular] => thyroxine [cytosol]
   Genes: SLCO4A1

1421. HMR_6392
   ATP [cytosol] + H2O [cytosol] + sulfotaurolithocholate [cytosol] => ADP [cytosol] + Pi [cytosol] + sulfotaurolithocholate [extracellular]
   Genes: ABCC1

1422. ATP-Binding Cassette (ABC) Tcdb:3.A.1.208.8
   ATP [cytosol] + H2O [cytosol] + sulfotaurolithocholate [cytosol] => ADP [cytosol] + H+ [cytosol] + Pi [cytosol] + sulfotaurolithocholate [extracellular]
   Genes: ABCC1

1423. HMR_8934
   ATP [cytosol] + H2O [cytosol] + prostaglandin E1 [cytosol] => ADP [cytosol] + Pi [cytosol] + prostaglandin E1 [extracellular]
   Genes: ABCC4

1424. HMR_6268
   prostaglandin E1 [extracellular] => prostaglandin E1 [cytosol]
   Genes: SLCO2A1

1425. Prostaglandine E1 Transport (ATP-Dependent), EC 2.8.2.2
   ATP [cytosol] + H2O [cytosol] + prostaglandin E1 [cytosol] => ADP [cytosol] + H+ [cytosol] + Pi [cytosol] + prostaglandin E1 [extracellular]
   Genes: ABCC4

1426. ATP-Binding Cassette (ABC) Tcdb:3.A.1.208.15, EC 2.3.1.86
   ATP [cytosol] + glutathionyl-leukotriene C4 [cytosol] + H2O [cytosol] => ADP [cytosol] + glutathionyl-leukotriene C4 [extracellular] + H+ [cytosol] + Pi [cytosol]
   Genes: ABCC5

1427. HMR_5445
   ATP [cytosol] + H2O [cytosol] + S-glutathionyl-ethacrynic acid [cytosol] => ADP [cytosol] + Pi [cytosol] + S-glutathionyl-ethacrynic acid [extracellular]
   Genes: ABCC5

1428. HMR_6248
   estrone 3-sulfate [extracellular] => estrone 3-sulfate [cytosol]
   Genes: SLCO2B1

1429. HMR_6526
   2 chloride [extracellular] + Na+ [extracellular] + NH4+ [extracellular] => 2 chloride [cytosol] + Na+ [cytosol] + NH4+ [cytosol]
   Genes: SLC12A2

1430. HMR_6527
   chloride [extracellular] + NH4+ [extracellular] => chloride [cytosol] + NH4+ [cytosol]
   Genes: SLC12A4 or SLC12A6

1431. HMR_6533
   2 chloride [extracellular] + hydroxide [cytosol] => 2 chloride [cytosol] + hydroxide [extracellular]
   Genes: SLC26A6

1432. HMR_7682
   5-formyl-THF [cytosol] + hydroxide [extracellular] => 5-formyl-THF [extracellular] + hydroxide [cytosol]
   Genes: SLC19A1

1433. 5-Formyltetrahydrofolate Transport via Anion Exchange
   5-formyl-THF [extracellular] + H2O [cytosol] => 5-formyl-THF [cytosol] + H2O [extracellular]
   Genes: SLC19A1

1434. 5-Formyltetrahydrofolate Transport via Anion Exchange (reversible)
   5-formyl-THF [cytosol] + H2O [extracellular] => 5-formyl-THF [extracellular] + H2O [cytosol]
   Genes: SLC19A1

1435. (reversible)
   5-formyl-THF [extracellular] + hydroxide [cytosol] => 5-formyl-THF [cytosol] + hydroxide [extracellular]
   Genes: SLC19A1

1436. HMR_7683
   5-methyl-THF [cytosol] + hydroxide [extracellular] => 5-methyl-THF [extracellular] + hydroxide [cytosol]
   Genes: SLC19A1

1437. 5-Methyltetrahydrofolate Transport via Anion Exchange
   5-methyl-THF [extracellular] + H2O [cytosol] => 5-methyl-THF [cytosol] + H2O [extracellular]
   Genes: SLC19A1

1438. 5-Methyltetrahydrofolate Transport via Anion Exchange (reversible)
   5-methyl-THF [cytosol] + H2O [extracellular] => 5-methyl-THF [extracellular] + H2O [cytosol]
   Genes: SLC19A1

1439. (reversible)
   5-methyl-THF [extracellular] + hydroxide [cytosol] => 5-methyl-THF [cytosol] + hydroxide [extracellular]
   Genes: SLC19A1

1440. HMR_7684
   folate [cytosol] + hydroxide [extracellular] => folate [extracellular] + hydroxide [cytosol]
   Genes: SLC19A1

1441. Folate Transport via Anion Antiport, EC 3.1.3.11
   folate [extracellular] + H2O [cytosol] => folate [cytosol] + H2O [extracellular]
   Genes: SLC19A1

1442. HMR_5006
   folate [cytosol] => folate [mitochondria]

1443. Folate Transport by ABCa11
   ATP [cytosol] + folate [cytosol] + H2O [cytosol] => ADP [cytosol] + folate [extracellular] + H+ [cytosol] + Pi [cytosol]
   Genes: ABCC1 or ABCC5 or ABCC4

1444. Transport of Folate
   folate [extracellular] + H+ [extracellular] => folate [cytosol] + H+ [cytosol]
   Genes: SLC46A1

1445. Folate Transport via Anion Antiport (reversible), EC 3.1.3.11
   folate [cytosol] + H2O [extracellular] => folate [extracellular] + H2O [cytosol]
   Genes: SLC19A1

1446. (reversible)
   folate [extracellular] + hydroxide [cytosol] => folate [cytosol] + hydroxide [extracellular]
   Genes: SLC19A1

1447. HMR_7685
   hydroxide [extracellular] + THF [cytosol] => hydroxide [cytosol] + THF [extracellular]
   Genes: SLC19A1

1448. HMR_7686
   hydroxide [cytosol] + thiamin-P [extracellular] => hydroxide [extracellular] + thiamin-P [cytosol]
   Genes: SLC19A1

1449. HMR_7687
   3 hydroxide [extracellular] + thiamin-PPP [cytosol] => 3 hydroxide [cytosol] + thiamin-PPP [extracellular]
   Genes: SLC19A1

1450. Hydroxyprogesterone Transport, Antiport
   20alpha-hydroxy-4-pregnen-3-one [extracellular] + hydroxide [cytosol] => 20alpha-hydroxy-4-pregnen-3-one [cytosol] + hydroxide [extracellular]
   Genes: SLC19A1

1451. Hydroxyprogesterone Transport, Antiport (reversible)
   20alpha-hydroxy-4-pregnen-3-one [cytosol] + hydroxide [extracellular] => 20alpha-hydroxy-4-pregnen-3-one [extracellular] + hydroxide [cytosol]
   Genes: SLC19A1

1452. Transport by Rfc into Extracellular Space
   hydroxide [cytosol] + 5,10-methylene-THF [extracellular] => 5,10-methylene-THF [cytosol] + hydroxide [extracellular]
   Genes: SLC19A1

1453. Transport by ABCa11 into Extracellular Space
   5,10-methylene-THF [cytosol] + ATP [cytosol] + H2O [cytosol] => ADP [cytosol] + H+ [cytosol] + Pi [cytosol] + 5,10-methylene-THF [extracellular]
   Genes: ABCC1 or ABCC5 or ABCC4

1454. Transport by Pcet into Extracellular Space
   H+ [extracellular] + 5,10-methylene-THF [extracellular] => 5,10-methylene-THF [cytosol] + H+ [cytosol]
   Genes: SLC46A1

1455. HMR_3950
   5,10-methylene-THF [cytosol] => 5,10-methylene-THF [mitochondria]

1456. (reversible)
   5,10-methylene-THF [mitochondria] => 5,10-methylene-THF [cytosol]

1457. Transport by Rfc into Extracellular Space (reversible)
   5,10-methylene-THF [cytosol] + hydroxide [extracellular] => hydroxide [cytosol] + 5,10-methylene-THF [extracellular]
   Genes: SLC19A1

1458. (reversible)
   hydroxide [cytosol] + THF [extracellular] => hydroxide [extracellular] + THF [cytosol]
   Genes: SLC19A1

1459. (reversible)
   hydroxide [extracellular] + thiamin-P [cytosol] => hydroxide [cytosol] + thiamin-P [extracellular]
   Genes: SLC19A1

1460. Thiamine Monophosphate Transport in via Anion Antiport
   H2O [cytosol] + thiamin-P [extracellular] => H2O [extracellular] + thiamin-P [cytosol]
   Genes: SLC19A1

1461. Thiamine Monophosphate Transport in via Anion Antiport (reversible)
   H2O [extracellular] + thiamin-P [cytosol] => H2O [cytosol] + thiamin-P [extracellular]
   Genes: SLC19A1

1462. Tetrahydrofolate Transport via Anion Antiport (reversible)
   H2O [extracellular] + THF [cytosol] => H2O [cytosol] + THF [extracellular]
   Genes: SLC19A1

1463. Tetrahydrofolate Transport via Anion Antiport
   H2O [cytosol] + THF [extracellular] => H2O [extracellular] + THF [cytosol]
   Genes: SLC19A1

1464. HMR_8670
   2 chloride [extracellular] + formate [cytosol] => 2 chloride [cytosol] + formate [extracellular]
   Genes: SLC26A6

1465. (reversible)
   formate [extracellular] + propanoate [cytosol] => formate [cytosol] + propanoate [extracellular]
   Genes: SLC16A6 or SLC16A7 or SLC16A3 or SLC16A1

1466. HMR_4944
   formate [cytosol] => formate [mitochondria]
   Genes: SLC19A1

1467. (reversible)
   formate [mitochondria] => formate [cytosol]
   Genes: SLC19A1

1468. HMR_4942
   formate [cytosol] => formate [endoplasmic reticulum]
   Genes: SLC19A1

1469. (reversible)
   formate [endoplasmic reticulum] => formate [cytosol]
   Genes: SLC19A1

1470. (reversible)
   formate [cytosol] + L-lactate [extracellular] => formate [extracellular] + L-lactate [cytosol]
   Genes: SLC16A6 or SLC16A7 or SLC16A3 or SLC16A1

1471. (reversible)
   formate [extracellular] + retinoate [cytosol] => formate [cytosol] + retinoate [extracellular]
   Genes: SLC16A6 or SLC16A7 or SLC16A3 or SLC16A1

1472. HMR_6049
   L-lactate [cytosol] + retinoate [extracellular] => L-lactate [extracellular] + retinoate [cytosol]
   Genes: SLC16A6 or SLC16A7 or SLC16A3 or SLC16A1

1473. HMR_5998
   H+ [extracellular] + L-lactate [extracellular] => H+ [cytosol] + L-lactate [cytosol]
   Genes: SLC16A6 or SLC16A7 or SLC16A3 or SLC16A1

1474. HMR_6018
   L-lactate [cytosol] + pyruvate [extracellular] => L-lactate [extracellular] + pyruvate [cytosol]
   Genes: SLC16A6 or SLC16A7 or SLC16A3 or SLC16A1

1475. (reversible)
   L-lactate [extracellular] + pyruvate [cytosol] => L-lactate [cytosol] + pyruvate [extracellular]
   Genes: SLC16A6 or SLC16A7 or SLC16A3 or SLC16A1

1476. HMR_6042
   L-lactate [cytosol] + propanoate [extracellular] => L-lactate [extracellular] + propanoate [cytosol]
   Genes: SLC16A6 or SLC16A7 or SLC16A3 or SLC16A1

1477. (reversible)
   L-lactate [extracellular] + propanoate [cytosol] => L-lactate [cytosol] + propanoate [extracellular]
   Genes: SLC16A6 or SLC16A7 or SLC16A3 or SLC16A1

1478. HMR_5411
   H+ [cytosol] + L-lactate [cytosol] => H+ [mitochondria] + L-lactate [mitochondria]
   Genes: SLC16A1

1479. (reversible)
   H+ [mitochondria] + L-lactate [mitochondria] => H+ [cytosol] + L-lactate [cytosol]
   Genes: SLC16A1

1480. HMR_3007
   H+ [cytosol] + L-lactate [cytosol] => H+ [peroxisome] + L-lactate [peroxisome]
   Genes: SLC16A1

1481. (reversible)
   H+ [peroxisome] + L-lactate [peroxisome] => H+ [cytosol] + L-lactate [cytosol]
   Genes: SLC16A1

1482. (reversible)
   propanoate [extracellular] + pyruvate [cytosol] => propanoate [cytosol] + pyruvate [extracellular]
   Genes: SLC16A6 or SLC16A7 or SLC16A3 or SLC16A1

1483. HMR_6017
   propanoate [cytosol] + pyruvate [extracellular] => propanoate [extracellular] + pyruvate [cytosol]
   Genes: SLC16A6 or SLC16A7 or SLC16A3 or SLC16A1

1484. (reversible)
   propanoate [extracellular] + retinoate [cytosol] => propanoate [cytosol] + retinoate [extracellular]
   Genes: SLC16A6 or SLC16A7 or SLC16A3 or SLC16A1

1485. (reversible)
   pyruvate [extracellular] + retinoate [cytosol] => pyruvate [cytosol] + retinoate [extracellular]
   Genes: SLC16A6 or SLC16A7 or SLC16A3 or SLC16A1

1486. (reversible)
   L-lactate [extracellular] + retinoate [cytosol] => L-lactate [cytosol] + retinoate [extracellular]
   Genes: SLC16A6 or SLC16A7 or SLC16A3 or SLC16A1

1487. (reversible)
   AKG [extracellular] + retinoate [cytosol] => AKG [cytosol] + retinoate [extracellular]
   Genes: SLC16A6 or SLC16A7 or SLC16A3 or SLC16A1

1488. HMR_8671
   chloride [extracellular] + 2 iodide [cytosol] => chloride [cytosol] + 2 iodide [extracellular]
   Genes: SLC26A4

1489. HMR_9601
   beta-alanine [extracellular] + chloride [extracellular] + 2 Na+ [extracellular] => beta-alanine [cytosol] + chloride [cytosol] + 2 Na+ [cytosol]
   Genes: SLC6A6 or SLC6A9 or SLC6A14

1490. HMR 9620
   chloride [extracellular] + choline [extracellular] + Na+ [extracellular] => chloride [cytosol] + choline [cytosol] + Na+ [cytosol]
   Genes: SLC5A7

1491. HMR_4954
   choline [cytosol] => choline [extracellular]
   Genes: SLC44A1 or SLC44A2 or SLC44A3 or SLC22A1 or SLC22A5

1492. HMR_7734
   choline [extracellular] + Na+ [extracellular] => choline [cytosol] + Na+ [cytosol]
   Genes: SLC5A7

1493. (reversible)
   choline [extracellular] => choline [cytosol]
   Genes: SLC44A1 or SLC44A2 or SLC44A3 or SLC22A1 or SLC22A5

1494. Chloride Transport via Hydroxide Antiport (2:1), EC 2.7.3.2
   2 chloride [extracellular] + H2O [cytosol] => 2 chloride [cytosol] + H2O [extracellular]
   Genes: SLC26A6

1495. Neurotransmitter:Sodium Symporter (Nss) Tcdb:2.A.22.3.3, EC 2.3.1.86
   chloride [extracellular] + Na+ [extracellular] + taurine [extracellular] => chloride [cytosol] + Na+ [cytosol] + taurine [cytosol]
   Genes: SLC6A6

1496. (reversible)
   GSH [mitochondria] + Pi [cytosol] => GSH [cytosol] + Pi [mitochondria]
   Genes: SLC25A10

1497. HMR_5442
   ATP [cytosol] + GSH [cytosol] + H2O [cytosol] => ADP [cytosol] + GSH [extracellular] + Pi [cytosol]
   Genes: ABCC5

1498. HMR_4940
   GSH [cytosol] + Pi [mitochondria] => GSH [mitochondria] + Pi [cytosol]
   Genes: SLC25A10

1499. ATP-Binding Cassette (ABC) Tcdb:3.A.1.208.15, EC 2.3.1.86
   ATP [cytosol] + GSH [cytosol] + H2O [cytosol] => ADP [cytosol] + GSH [extracellular] + H+ [cytosol] + Pi [cytosol]
   Genes: ABCC5

1500. HMR_6247
   prostaglandin F2alpha [extracellular] => prostaglandin F2alpha [cytosol]
   Genes: SLC22A3 or SLC22A1

1501. HMR_6249
   dehydroepiandrosterone sulfate [extracellular] => dehydroepiandrosterone sulfate [cytosol]
   Genes: SLCO2B1

1502. HMR_6275
   ascorbate [extracellular] + 2 Na+ [extracellular] => ascorbate [cytosol] + 2 Na+ [cytosol]
   Genes: SLC23A2

1503. HMR_6369
   deoxyinosine [cytosol] => deoxyinosine [extracellular]
   Genes: SLC29A1

1504. HMR_6406
   ATP [cytosol] + H2O [cytosol] + lipoic acid [extracellular] + 2 Na+ [extracellular] => ADP [cytosol] + lipoic acid [cytosol] + 2 Na+ [cytosol] + Pi [cytosol]
   Genes: SLC5A6

1505. HMR_6439
   gamma-tocotrienol [extracellular] => gamma-tocotrienol [cytosol]

1506. HMR_7109
   benzo[a]pyrene [extracellular] => benzo[a]pyrene [cytosol]

1507. HMR_7111
   naphthalene [extracellular] => naphthalene [cytosol]

1508. HMR_7113
   aflatoxin B1 [extracellular] => aflatoxin B1 [cytosol]

1509. HMR_7115
   trichloroethene [extracellular] => trichloroethene [cytosol]

1510. HMR_7117
   bromobenzene [extracellular] => bromobenzene [cytosol]

1511. HMR_7119
   7,12-dimethylbenz[a]anthracene [extracellular] => 7,12-dimethylbenz[a]anthracene [cytosol]

1512. HMR_7121
   4-(n-nitrosomethylamino)-1-(3-pyridyl)-1-butanone [extracellular] => 4-(n-nitrosomethylamino)-1-(3-pyridyl)-1-butanone [cytosol]

1513. HMR_7123
   1-nitronaphthalene [extracellular] => 1-nitronaphthalene [cytosol]

1514. HMR_7125
   1,1-dichloroethylene [extracellular] => 1,1-dichloroethylene [cytosol]

1515. HMR_7127
   1,2-dibromoethane [extracellular] => 1,2-dibromoethane [cytosol]

1516. HMR_7499
   chondroitin sulfate A (GalNAc4S-GlcA) proteoglycan [Golgi apparatus] => chondroitin sulfate A (GalNAc4S-GlcA) proteoglycan [extracellular]
   Genes: SLC29A2

1517. HMR_7500
   chondroitin sulfate A (GalNAc4S-GlcA) proteoglycan [extracellular] => chondroitin sulfate A (GalNAc4S-GlcA) proteoglycan [lysosome]

1518. HMR_7634
   3 5-hydroxy-L-tryptophan [cytosol] + 2 ATP [cytosol] + 2 H2O [cytosol] => 3 5-hydroxy-L-tryptophan [extracellular] + 2 ADP [cytosol] + 2 Pi [cytosol]
   Genes: SLC18A2

1519. HMR_7645
   D-alanine [extracellular] + H+ [extracellular] => D-alanine [cytosol] + H+ [cytosol]
   Genes: SLC36A1

1520. HMR_7646
   D-alanine [cytosol] => D-alanine [peroxisome]
   Genes: SLC36A1

1521. HMR_7666
   biotin [extracellular] + H+ [extracellular] => biotin [cytosol] + H+ [cytosol]
   Genes: SLC16A1

1522. HMR_7667
   ATP [cytosol] + biotin [extracellular] + H2O [cytosol] + 2 Na+ [extracellular] => ADP [cytosol] + biotin [cytosol] + 2 Na+ [cytosol] + Pi [cytosol]
   Genes: SLC5A6

1523. HMR_7904
   Na+ [extracellular] + selenate [extracellular] => Na+ [cytosol] + selenate [cytosol]
   Genes: SLC13A1

1524. HMR_8364
   acetone [extracellular] + H+ [extracellular] => acetone [cytosol] + H+ [cytosol]
   Genes: SLC16A7 or SLC16A3 or SLC16A1

1525. HMR_8365
   acetone [cytosol] + H+ [inner mitochondria] => acetone [mitochondria] + H+ [mitochondria]
   Genes: SLC16A1

1526. HMR_8612
   aquacob(III)alamin [extracellular] => aquacob(III)alamin [cytosol]

1527. HMR_8760
   D-tagatose [extracellular] => D-tagatose [cytosol]

1528. HMR_8925
   Na+ [extracellular] + NH3 [cytosol] => Na+ [cytosol] + NH3 [extracellular]
   Genes: SLC9A1 or SLC9A2

1529. HMR_8930
   ATP [cytosol] + H2O [cytosol] + 2 Na+ [extracellular] + pantothenate [extracellular] => ADP [cytosol] + 2 Na+ [cytosol] + pantothenate [cytosol] + Pi [cytosol]
   Genes: SLC5A6

1530. HMR_9607
   2 Na+ [extracellular] + pantothenate [extracellular] => 2 Na+ [cytosol] + pantothenate [cytosol]
   Genes: SLC5A6

1531. HMR 9608
   lipoic acid [extracellular] + 2 Na+ [extracellular] => lipoic acid [cytosol] + 2 Na+ [cytosol]
   Genes: SLC5A6

1532. HMR 9609
   biotin [extracellular] + 2 Na+ [extracellular] => biotin [cytosol] + 2 Na+ [cytosol]
   Genes: SLC5A6

1533. HMR_0578
   acyl-CoA-CL pool [cytosol] => acyl-CoA-CL pool [mitochondria]

1534. HMR_1267
   10,11-dihydro-LTB4-CoA [cytosol] => 10,11-dihydro-LTB4-CoA [mitochondria]

1535. HMR_2116
   vitamin D3 [cytosol] + H+ [inner mitochondria] => H+ [mitochondria] + vitamin D3 [mitochondria]
   Genes: FOSL1

1536. HMR_4754
   protoporphyrinogen IX [cytosol] => protoporphyrinogen IX [mitochondria]
   Genes: ABCB6

1537. HMR_4914
   CoA [cytosol] => CoA [mitochondria]
   Genes: SLC25A16

1538. HMR_4979
   thymine [cytosol] => thymine [mitochondria]

1539. HMR_5036
   guanosine [mitochondria] => guanosine [cytosol]
   Genes: SLC29A1

1540. HMR_5037
   guanosine [cytosol] => guanosine [extracellular]
   Genes: SLC29A1

1541. (reversible)
   guanosine [extracellular] => guanosine [cytosol]
   Genes: SLC29A1

1542. HMR_5043
   Pi [cytosol] + H+ [inner mitochondria] => H+ [mitochondria] + Pi [mitochondria]
   Genes: SLC25A3

1543. HMR_5222
   mitoApo-[ACP] [cytosol] => mitoApo-[ACP] [mitochondria]

1544. HMR_5225
   STAR [mitochondria] => STAR [cytosol]

1545. HMR_6328
   ADP [cytosol] + ATP [mitochondria] => ADP [mitochondria] + ATP [cytosol]
   Genes: SLC25A5 or SLC25A4 or ENSG00000169100

1546. HMR_6338
   ATP [mitochondria] + dATP [cytosol] => ATP [cytosol] + dATP [mitochondria]
   Genes: SLC25A19

1547. HMR_6339
   ATP [mitochondria] + dGTP [cytosol] => ATP [cytosol] + dGTP [mitochondria]
   Genes: SLC25A19

1548. HMR_6340
   ATP [mitochondria] + dUTP [cytosol] => ATP [cytosol] + dUTP [mitochondria]
   Genes: SLC25A19

1549. HMR_6341
   ADP [mitochondria] + dATP [cytosol] => ADP [cytosol] + dATP [mitochondria]
   Genes: SLC25A19

1550. HMR_6342
   ADP [mitochondria] + dGTP [cytosol] => ADP [cytosol] + dGTP [mitochondria]
   Genes: SLC25A19

1551. HMR_6343
   ADP [mitochondria] + dUTP [cytosol] => ADP [cytosol] + dUTP [mitochondria]
   Genes: SLC25A19

1552. HMR_6389
   Pi [mitochondria] + sn-glycerol-3-phosphate [cytosol] => Pi [cytosol] + sn-glycerol-3-phosphate [mitochondria]
   Genes: SLC37A1

1553. HMR_6431
   13-carboxy-alpha-tocotrienol [cytosol] => 13-carboxy-alpha-tocotrienol [mitochondria]

1554. HMR_6446
   13-carboxy-gamma-tocotrienol [cytosol] => 13-carboxy-gamma-tocotrienol [mitochondria]

1555. HMR_6454
   gamma-carboxyethyl-hydroxychroman [mitochondria] => gamma-carboxyethyl-hydroxychroman [cytosol]

1556. HMR_6469
   13-carboxy-gamma-tocopherol [cytosol] => 13-carboxy-gamma-tocopherol [mitochondria]

1557. HMR_6481
   13-carboxy-alpha-tocopherol [cytosol] => 13-carboxy-alpha-tocopherol [mitochondria]

1558. HMR_7638
   H+ [inner mitochondria] => H+ [mitochondria]
   Genes: SLC25A14 or UCP3 or UCP2

1559. HMR 7757
   succinyl-CoA [cytosol] + H+ [inner mitochondria] => H+ [mitochondria] + succinyl-CoA [mitochondria]
   Genes: DBI

1560. HMR_7769
   SAH [cytosol] + SAM [mitochondria] => SAH [mitochondria] + SAM [cytosol]
   Genes: SLC25A26

1561. HMR_7833
   ATP [mitochondria] + dTTP [cytosol] => ATP [cytosol] + dTTP [mitochondria]
   Genes: SLC25A19

1562. HMR_7834
   ADP [mitochondria] + dTTP [cytosol] => ADP [cytosol] + dTTP [mitochondria]
   Genes: SLC25A19

1563. HMR_7845
   ADP [mitochondria] + dCTP [cytosol] => ADP [cytosol] + dCTP [mitochondria]
   Genes: SLC25A19

1564. HMR_7846
   ATP [mitochondria] + dCTP [cytosol] => ATP [cytosol] + dCTP [mitochondria]
   Genes: SLC25A19

1565. HMR_8000
   (24R)-24,25-dihydroxycalciol [mitochondria] => (24R)-24,25-dihydroxycalciol [cytosol]

1566. HMR_1286
   leukotriene E4 [cytosol] => leukotriene E4 [peroxisome]

1567. HMR_3008
   ATP [cytosol] + H2O [cytosol] + propanoyl-CoA [cytosol] => ADP [cytosol] + Pi [cytosol] + propanoyl-CoA [peroxisome]
   Genes: IDH3G or ABCD1 or SSR4 or BCAP31

1568. HMR_3017
   (13Z)-eicosenoyl-CoA [cytosol] + ATP [cytosol] + H2O [cytosol] => (13Z)-eicosenoyl-CoA [peroxisome] + ADP [cytosol] + Pi [cytosol]
   Genes: IDH3G or ABCD1 or SSR4 or BCAP31

1569. HMR_3020
   (15Z)-tetracosenoyl-CoA [cytosol] => (15Z)-tetracosenoyl-CoA [peroxisome]
   Genes: ABCD1

1570. HMR 3023
   hexacosenoyl-CoA [cytosol] => hexacosenoyl-CoA [peroxisome]
   Genes: ABCD1

1571. HMR_3473
   AMP [peroxisome] + ATP [cytosol] => AMP [cytosol] + ATP [peroxisome]
   Genes: SLC25A17

1572. HMR_4277
   NH3 [cytosol] => NH3 [nucleus]

1573. HMR_7765
   SAM [cytosol] => SAM [nucleus]

1574. HMR_7767
   SAH [cytosol] => SAH [nucleus]

1575. HMR_7792
   GTP [cytosol] => GTP [nucleus]

1576. HMR_8028
   N6,N6,N6-trimethyl-L-lysine [nucleus] => N6,N6,N6-trimethyl-L-lysine [endoplasmic reticulum]

1577. HMR_3987
   chitobiose [extracellular] => chitobiose [lysosome]

1578. HMR_4962
   N-acetylglucosamine [lysosome] => N-acetylglucosamine [cytosol]

1579. HMR_5047
   Pi [lysosome] => Pi [cytosol]
   Genes: SLC25A19

1580. HMR_5048
   arginine [lysosome] => arginine [cytosol]
   Genes: SLC36A1

1581. HMR_5049
   asparagine [lysosome] => asparagine [cytosol]
   Genes: SLC36A1

1582. HMR_5050
   aspartate [lysosome] => aspartate [cytosol]
   Genes: SLC36A1

1583. HMR_5051
   cysteine [lysosome] => cysteine [cytosol]
   Genes: SLC36A1

1584. HMR_5052
   glutamine [lysosome] => glutamine [cytosol]
   Genes: SLC36A1

1585. HMR_5054
   histidine [lysosome] => histidine [cytosol]
   Genes: SLC36A1

1586. HMR_5055
   leucine [lysosome] => leucine [cytosol]
   Genes: SLC36A1

1587. HMR_5056
   lysine [lysosome] => lysine [cytosol]
   Genes: SLC36A1

1588. HMR_5057
   methionine [lysosome] => methionine [cytosol]
   Genes: SLC36A1

1589. HMR_5058
   phenylalanine [lysosome] => phenylalanine [cytosol]
   Genes: SLC36A1

1590. HMR_5060
   serine [lysosome] => serine [cytosol]
   Genes: SLC36A1

1591. HMR_5061
   tryptophan [lysosome] => tryptophan [cytosol]
   Genes: SLC36A1

1592. HMR_5062
   tyrosine [lysosome] => tyrosine [cytosol]
   Genes: SLC36A1

1593. HMR_5063
   valine [lysosome] => valine [cytosol]
   Genes: SLC36A1

1594. HMR_5065
   isoleucine [lysosome] => isoleucine [cytosol]
   Genes: SLC36A1

1595. HMR_5066
   threonine [lysosome] => threonine [cytosol]
   Genes: SLC36A1

1596. HMR_5067
   glutamate [lysosome] => glutamate [cytosol]
   Genes: SLC36A1

1597. HMR_5199
   antichymotrypsin [extracellular] => antichymotrypsin [lysosome]

1598. HMR_5201
   antitrypsin [extracellular] => antitrypsin [lysosome]

1599. HMR_5214
   haptoglobin [extracellular] => haptoglobin [lysosome]

1600. HMR_7224
   heparan sulfate proteoglycan [extracellular] => heparan sulfate proteoglycan [lysosome]

1601. HMR_7374
   keratan sulfate I [extracellular] => keratan sulfate I [lysosome]

1602. HMR_7454
   keratan sulfate II (core 2-linked) [extracellular] => keratan sulfate II (core 2-linked) [lysosome]

1603. HMR_7483
   keratan sulfate II (core 4-linked) [extracellular] => keratan sulfate II (core 4-linked) [lysosome]

1604. HMR_7512
   chondroitin sulfate B - dermatan sulfate (IdoA2S-GalNAc4S) proteoglycan [extracellular] => chondroitin sulfate B - dermatan sulfate (IdoA2S-GalNAc4S) proteoglycan [lysosome]

1605. HMR_7524
   chondroitin sulfate C (GalNAc6S-GlcA) proteoglycan [extracellular] => chondroitin sulfate C (GalNAc6S-GlcA) proteoglycan [lysosome]

1606. HMR_7540
   chondroitin sulfate D (GlcNAc6S-GlcA2S) proteoglycan [extracellular] => chondroitin sulfate D (GlcNAc6S-GlcA2S) proteoglycan [lysosome]

1607. HMR_7556
   chondroitin sulfate E (GalNAc4,6diS-GlcA) proteoglycan [extracellular] => chondroitin sulfate E (GalNAc4,6diS-GlcA) proteoglycan [lysosome]

1608. HMR_7570
   hyaluronate [extracellular] => hyaluronate [lysosome]

1609. HMR_7581
   PA6 [extracellular] => PA6 [lysosome]

1610. HMR_7584
   n2m2nmasn [extracellular] => n2m2nmasn [lysosome]

1611. HMR 7711
   AMP [cytosol] => AMP [lysosome]

1612. HMR 7720
   CMP [cytosol] => CMP [lysosome]

1613. HMR_7730
   CoA [cytosol] => CoA [lysosome]

1614. HMR_7762
   H2O2 [cytosol] => H2O2 [lysosome]

1615. HMR_7799
   ATP [cytosol] + 4 H+ [cytosol] + H2O [cytosol] => ADP [cytosol] + 4 H+ [lysosome] + Pi [cytosol]
   Genes: ATP6V0A1 or ATP6V1H or ATP6AP1 or ATP6V0A4 or TCIRG1 or ATP6V0B or ATP6V0D1 or ATP6V0A2 or ATP6V0C

1616. HMR_7924
   10-formyl-THF-glu(7) [cytosol] => 10-formyl-THF-glu(7) [lysosome]

1617. HMR_8125
   heptaglutamyl-folate(DHF) [cytosol] => heptaglutamyl-folate(DHF) [lysosome]

1618. HMR_8127
   heptaglutamyl-folate(THF) [cytosol] => heptaglutamyl-folate(THF) [lysosome]

1619. HMR_8858
   UDP [cytosol] => UDP [lysosome]

1620. HMR_0612
   CDP-diacylglycerol-LD-PI pool [lysosome] => CDP-diacylglycerol-LD-PI pool [endoplasmic reticulum]

1621. HMR_5251
   PC-LD pool [lysosome] => PC-LD pool [endoplasmic reticulum]

1622. (reversible)
   PC-LD pool [endoplasmic reticulum] => PC-LD pool [cytosol]
   Genes: PCTP

1623. HMR_0476
   ATP [cytosol] + H2O [cytosol] + PC-LD pool [cytosol] => ADP [cytosol] + PC-LD pool [extracellular] + Pi [cytosol]
   Genes: ABCA1

1624. HMR_0734
   PC-LD pool [cytosol] => PC-LD pool [Golgi apparatus]

1625. (reversible)
   PC-LD pool [Golgi apparatus] => PC-LD pool [cytosol]

1626. HMR_0461
   PC-LD pool [cytosol] => PC-LD pool [endoplasmic reticulum]
   Genes: PCTP

1627. Phosphatidylcholine Transporter
   ATP [cytosol] + H2O [cytosol] + PC-LD pool [cytosol] => ADP [cytosol] + H+ [cytosol] + PC-LD pool [extracellular] + Pi [cytosol]
   Genes: ABCA1

1628. HMR_5252
   PE-LD pool [lysosome] => PE-LD pool [endoplasmic reticulum]

1629. HMR_4892
   H2O [cytosol] => H2O [Golgi apparatus]

1630. HMR_7201
   Xyl-L-Ser [endoplasmic reticulum] => Xyl-L-Ser [Golgi apparatus]

1631. HMR_7743
   GDP [cytosol] + H+ [cytosol] => GDP [Golgi apparatus] + H+ [Golgi apparatus]
   Genes: KPNA6 or XPO7 or XPO6

1632. HMR_8793
   PAP [Golgi apparatus] => PAP [cytosol]

1633. HMR_8834
   Pi [Golgi apparatus] => Pi [cytosol]

1634. HMR_7307
   (alpha-D-mannosyl)8-beta-D-mannosyl-diacetylchitobiosyl-L-asparagine (protein) [endoplasmic reticulum] => (alpha-D-mannosyl)8-beta-D-mannosyl-diacetylchitobiosyl-L-asparagine (protein) [Golgi apparatus]

1635. HMR_4894
   O2 [cytosol] => O2 [endoplasmic reticulum]

1636. HMR_7272
   dolichyl-phosphate-D-mannose [cytosol] => dolichyl-phosphate-D-mannose [endoplasmic reticulum]

1637. HMR_7273
   G00006 [cytosol] => G00006 [endoplasmic reticulum]

1638. HMR_7766
   SAM [cytosol] => SAM [endoplasmic reticulum]

1639. HMR_7789
   FADH2 [cytosol] => FADH2 [endoplasmic reticulum]

1640. 5-Hydroxy-L-Tryptophan Secretion via Secretory Vesicle (ATP Driven), EC 1.13.11.52
   5-hydroxy-L-tryptophan [cytosol] + ATP [cytosol] + H2O [cytosol] => 5-hydroxy-L-tryptophan [extracellular] + ADP [cytosol] + H+ [cytosol] + Pi [cytosol]
   Genes: SLC18A2

1641. Biotin Transport via Sodium Symport
   ATP [cytosol] + biotin [extracellular] + H2O [cytosol] + Na+ [extracellular] => ADP [cytosol] + biotin [cytosol] + H+ [cytosol] + Na+ [cytosol] + Pi [cytosol]
   Genes: SLC5A6

1642. Transport of Lipoate  via Sodium Symport
   ATP [cytosol] + H2O [cytosol] + lipoic acid [extracellular] + Na+ [extracellular] => ADP [cytosol] + H+ [cytosol] + lipoic acid [cytosol] + Na+ [cytosol] + Pi [cytosol]
   Genes: SLC5A6

1643. Sodium Transport (Uniport)
   Na+ [extracellular] => Na+ [cytosol]
   Genes: SLC5A3

1644. Sodium/Ammonium Proton Antiporter
   Na+ [cytosol] + NH4+ [extracellular] => Na+ [extracellular] + NH4+ [cytosol]
   Genes: SLC9A1 or SLC9A2

1645. Phosphate Transport, Endoplasmic Reticulum
   Pi [endoplasmic reticulum] => Pi [cytosol]
   Genes: SLC37A4

1646. Pantothenate Sodium Symporter Ii
   ATP [cytosol] + H2O [cytosol] + Na+ [extracellular] + pantothenate [extracellular] => ADP [cytosol] + H+ [cytosol] + Na+ [cytosol] + pantothenate [cytosol] + Pi [cytosol]
   Genes: SLC5A6

1647. Thiamine Diphosphate Transport in via Anion Antiport, Mitochondria
   2 H2O [mitochondria] + thiamin-PP [cytosol] => 2 H2O [cytosol] + thiamin-PP [mitochondria]

1648. Thiamine Triphosphate Transport in via Anion Antiport
   3 H2O [extracellular] + thiamin-PPP [cytosol] => 3 H2O [cytosol] + thiamin-PPP [extracellular]
   Genes: SLC19A1

1649. ATP-Binding Cassette (ABC) Tcdb:3.A.1.208.7, EC 2.3.1.86
   ATP [cytosol] + H2O [cytosol] + urate [cytosol] => ADP [cytosol] + H+ [cytosol] + Pi [cytosol] + urate [extracellular]
   Genes: ABCC4

1650. ATP-Binding Cassette (ABC) Tcdb:3.A.1.203.3
   ATP [cytosol] + H2O [cytosol] + propanoyl-CoA [cytosol] => ADP [cytosol] + H+ [cytosol] + Pi [cytosol] + propanoyl-CoA [peroxisome]
   Genes: ABCD1

1651. Phosphate Transport In/Out via Na+ Symporter
   1.5 Na+ [extracellular] + Pi [extracellular] => 1.5 Na+ [cytosol] + Pi [cytosol]
   Genes: SLC20A1 or SLC20A2

1652. Transport of 13-Docosenoylcoa into Peroxisomes
   ATP [cytosol] + H2O [cytosol] + 13-Docosenoyl Coenzyme A [cytosol] => ADP [cytosol] + H+ [cytosol] + Pi [cytosol] + 13-Docosenoyl Coenzyme A [peroxisome]
   Genes: ABCD1 and ABCD2

1653. Transport of Behenoylcoa into Peroxisomes
   ATP [cytosol] + docosanoyl-CoA [cytosol] + H2O [cytosol] => ADP [cytosol] + docosanoyl-CoA [peroxisome] + H+ [cytosol] + Pi [cytosol]
   Genes: ABCD1 and ABCD2

1654. Transport of Nervonylcoa into Peroxisomes
   (15Z)-tetracosenoyl-CoA [cytosol] + ATP [cytosol] + H2O [cytosol] => (15Z)-tetracosenoyl-CoA [peroxisome] + ADP [cytosol] + H+ [cytosol] + Pi [cytosol]
   Genes: ABCD1 and ABCD2

1655. Transport of Pristanoylcoa from Cytosol to Peroxisomes.
   ATP [cytosol] + H2O [cytosol] + Pristanoyl Coenzyme A [cytosol] => ADP [cytosol] + H+ [cytosol] + Pi [cytosol] + Pristanoyl Coenzyme A [peroxisome]
   Genes: ABCD3

1656. Transport of Stearoyl Coenzyme A from Cytosol to Peroxisomes
   ATP [cytosol] + H2O [cytosol] + stearoyl-CoA [cytosol] => ADP [cytosol] + H+ [cytosol] + Pi [cytosol] + stearoyl-CoA [peroxisome]
   Genes: ABCD1

1657. Transport of Stearidonylcoa into Peroxisomes.
   (6Z,9Z,12Z,15Z)-octadecatetraenoyl-CoA [cytosol] + ATP [cytosol] + H2O [cytosol] => ADP [cytosol] + H+ [cytosol] + Pi [cytosol] + (6Z,9Z,12Z,15Z)-octadecatetraenoyl-CoA [peroxisome]
   Genes: ABCD1

1658. Transport of L-Ascorbate by Svct1 Or Svct2 Transporter
   ascorbate [extracellular] + ATP [cytosol] + H2O [cytosol] + 2 Na+ [extracellular] => ADP [cytosol] + ascorbate [cytosol] + H+ [cytosol] + 2 Na+ [cytosol] + Pi [cytosol]
   Genes: SLC23A2

1659. Transport of Beta Alanine by Pat1 in Renal And Intestinal Cells
   beta-alanine [extracellular] + H+ [extracellular] => beta-alanine [cytosol] + H+ [cytosol]
   Genes: SLC36A1

1660. Transport of L-Histidine by Hpt3 Or Hpt4 Peptide Transporters
   H+ [lysosome] + histidine [lysosome] => H+ [cytosol] + histidine [cytosol]
   Genes: SLC15A4

1661. Transport of Taurine by Pat1
   H+ [extracellular] + taurine [extracellular] => H+ [cytosol] + taurine [cytosol]
   Genes: SLC36A1

1662. Biotin Transport via Sodium Symport
   ATP [cytosol] + biotin [extracellular] + H2O [cytosol] + 2 Na+ [extracellular] => ADP [cytosol] + biotin [cytosol] + H+ [cytosol] + 2 Na+ [cytosol] + Pi [cytosol]
   Genes: SLC5A6

1663. Pantothenate Sodium Symporter Ii
   ATP [cytosol] + H2O [cytosol] + 2 Na+ [extracellular] + pantothenate [extracellular] => ADP [cytosol] + H+ [cytosol] + 2 Na+ [cytosol] + pantothenate [cytosol] + Pi [cytosol]
   Genes: SLC5A6

1664. Transport of Ubiquinone into Mitochondria
   ubiquinone [cytosol] => ubiquinone [mitochondria]

1665. Phosphatidylglycerol Transport by ABCa3
   ATP [cytosol] + H2O [cytosol] + PG-CL pool [cytosol] => ADP [cytosol] + H+ [cytosol] + Pi [cytosol] + PG-CL pool [extracellular]
   Genes: ABCA3

1666. Vitamin Transport by ABCa4
   ATP [cytosol] + H2O [cytosol] + retinal [extracellular] => ADP [cytosol] + H+ [cytosol] + Pi [cytosol] + retinal [cytosol]
   Genes: ABCA4

1667. Transport of O-Propanoylcarnitine
   Na+ [cytosol] + O-propanoylcarnitine [cytosol] => Na+ [extracellular] + O-propanoylcarnitine [extracellular]
   Genes: SLC22A5

1668. Transport of 6Z,9Z-Octadecadienoylcarnitine
   (6Z,9Z)-octadecadienoylcarnitine [cytosol] + Na+ [cytosol] => Na+ [extracellular] + (6Z,9Z)-octadecadienoylcarnitine [extracellular]
   Genes: SLC22A5

1669. Transport of L-Oleoylcarnitine
   Na+ [cytosol] + octadecenoylcarnitine(5) [cytosol] => Na+ [extracellular] + octadecenoylcarnitine(5) [extracellular]
   Genes: SLC22A5

1670. Transport of O-Octadecanoyl-R-Carnitine
   Na+ [cytosol] + stearoylcarnitine [cytosol] => Na+ [extracellular] + stearoylcarnitine [extracellular]
   Genes: SLC22A5

1671. Transport of L-Palmitoylcarnitine
   L-palmitoylcarnitine [cytosol] + Na+ [cytosol] => Na+ [extracellular] + L-palmitoylcarnitine [extracellular]
   Genes: SLC22A5

1672. Transport of Palmitoleoyl-Carnitine
   Na+ [cytosol] + palmitoleoyl-carnitine [cytosol] => Na+ [extracellular] + palmitoleoyl-carnitine [extracellular]
   Genes: SLC22A5

Subsystem: Transport reactions